One subsystem of SRR9206446.asm1 (Gibbons-Lab/2021_microbiome_course_data), a genome-scale metabolic model of an organism or community that the file does not name: 5 reactions and 4 genes.
The model file names no subsystems; reactions are grouped by the subsystem or pathway that their identifiers have in BiGG, VMH, KEGG or MetaCyc, so a group may be only a fragment of its pathway.

reaction | equation | compartment | EC | gene rule | PMID
Dihydrodipicolinate reductase (NADH) reversible | 2,3-Dihydrodipicolinate + H+ + NADH => NAD+ + 2,3,4,5-Tetrahydrodipicolinate | cytosol | 1.3.1.26 | k141_129_110 | -
L-2,3,4,5-tetrahydrodipicolinate N2-acetyltransferase | Acetyl-CoA + H2O + 2,3,4,5-Tetrahydrodipicolinate <=> CoA + N-Acetyl-L-2-amino-6-oxopimelate | cytosol | 2.3.1.-, 2.3.1.89 | k141_85_18 | -
E N-acetyl-L,L-diaminopimelate aminotransferase | L-Glutamate + N-Acetyl-L-2-amino-6-oxopimelate <=> 2-Oxoglutarate + N6-Acetyl-LL-2,6-diaminoheptanedioate | cytosol | 2.6.1.- | k141_6_12 | -
AACT | Acetyl-CoA + 2-Oxoglutarate + H2O + 2 H+ <=> CoA + 2 Hydroxybutane 1 2 4 tricarboxylate C7H7O7 | cytosol | - | k141_68_57 | -
HICITD | Homoisocitrate C7H7O7 + NAD+ <=> 2 Oxoadipate + CO2 + 3 H+ + NADH | cytosol | - | k141_68_57 | -

Genes: k141_68_57, k141_6_12, k141_129_110, k141_85_18

Subsystem: Lysine biosynthesis